Pathway: Metabolic pathways - Fervidobacterium thailandense (part 1 of 3)
KEGG pathway fthl01100
Organism: Fervidobacterium thailandense (Prokaryotes > Bacteria > Thermotogota > Fervidobacterium)
Derived from the reference map by orthology, which does not show that the pathway is active here.
Only part of this genome's gene assignments is listed here.
Class: Pathway map

## Fatty acid biosynthesis, elongation (module M00083, complete in this genome)
1. Acetyl-[acyl-carrier protein] + Malonyl-[acyl-carrier protein] <=> Acetoacetyl-[acp]. Acetyl-[acyl-carrier protein] + Malonyl-[acyl-carrier protein] <=> Acetoacetyl-[acp] + CO2 + Acyl-carrier protein (R04355, EC 2.3.1.179). Catalysed by 3-oxoacyl-[acyl-carrier-protein] synthase II: fabF (U0O82_04910).
2. Acetoacetyl-[acp] <=> (3R)-3-Hydroxybutanoyl-[acyl-carrier protein]. Reaction R04533.
3. (3R)-3-Hydroxybutanoyl-[acyl-carrier protein] <=> But-2-enoyl-[acyl-carrier protein]. (3R)-3-Hydroxybutanoyl-[acyl-carrier protein] <=> But-2-enoyl-[acyl-carrier protein] + H2O (R04428, EC 4.2.1.59). Catalysed by 3-hydroxyacyl-[acyl-carrier-protein] dehydratase: fabZ (U0O82_04905).
4. But-2-enoyl-[acyl-carrier protein] <=> Butyryl-[acp]. Reaction R04429 or R04430.
5. Butyryl-[acp] + Malonyl-[acyl-carrier protein] <=> 3-Oxohexanoyl-[acp]. Butyryl-[acp] + Malonyl-[acyl-carrier protein] <=> 3-Oxohexanoyl-[acp] + CO2 + Acyl-carrier protein (R04952, EC 2.3.1.179). Catalysed by 3-oxoacyl-[acyl-carrier-protein] synthase II: fabF.
6. 3-Oxohexanoyl-[acp] <=> (3R)-3-Hydroxyhexanoyl-[acyl-carrier protein]. Reaction R04953.
7. (3R)-3-Hydroxyhexanoyl-[acyl-carrier protein] <=> trans-Hex-2-enoyl-[acp]. (3R)-3-Hydroxyhexanoyl-[acyl-carrier protein] <=> trans-Hex-2-enoyl-[acp] + H2O (R04954, EC 4.2.1.59). Catalysed by 3-hydroxyacyl-[acyl-carrier-protein] dehydratase: fabZ.
8. trans-Hex-2-enoyl-[acp] <=> Hexanoyl-[acp]. Reaction R04955 or R04956.
9. Hexanoyl-[acp] + Malonyl-[acyl-carrier protein] <=> 3-Oxooctanoyl-[acp]. Hexanoyl-[acp] + Malonyl-[acyl-carrier protein] <=> 3-Oxooctanoyl-[acp] + CO2 + Acyl-carrier protein (R04957, EC 2.3.1.179). Catalysed by 3-oxoacyl-[acyl-carrier-protein] synthase II: fabF.
10. 3-Oxooctanoyl-[acp] <=> (3R)-3-Hydroxyoctanoyl-[acyl-carrier protein]. Reaction R04536.
11. (3R)-3-Hydroxyoctanoyl-[acyl-carrier protein] <=> trans-Oct-2-enoyl-[acp]. (3R)-3-Hydroxyoctanoyl-[acyl-carrier protein] <=> trans-Oct-2-enoyl-[acp] + H2O (R04537, EC 4.2.1.59). Catalysed by 3-hydroxyacyl-[acyl-carrier-protein] dehydratase: fabZ.
12. trans-Oct-2-enoyl-[acp] <=> Octanoyl-[acp]. Reaction R04958 or R04959.
13. Octanoyl-[acp] + Malonyl-[acyl-carrier protein] <=> 3-Oxodecanoyl-[acp]. Octanoyl-[acp] + Malonyl-[acyl-carrier protein] <=> 3-Oxodecanoyl-[acp] + CO2 + Acyl-carrier protein (R04960, EC 2.3.1.179). Catalysed by 3-oxoacyl-[acyl-carrier-protein] synthase II: fabF.
14. 3-Oxodecanoyl-[acp] <=> (3R)-3-Hydroxydecanoyl-[acyl-carrier protein]. Reaction R04534.
15. (3R)-3-Hydroxydecanoyl-[acyl-carrier protein] <=> trans-Dec-2-enoyl-[acp]. (3R)-3-Hydroxydecanoyl-[acyl-carrier protein] <=> trans-Dec-2-enoyl-[acp] + H2O (R04535, EC 4.2.1.59). Catalysed by 3-hydroxyacyl-[acyl-carrier-protein] dehydratase: fabZ.
16. trans-Dec-2-enoyl-[acp] <=> Decanoyl-[acp]. Reaction R04961 or R04962.
17. Decanoyl-[acp] + Malonyl-[acyl-carrier protein] <=> 3-Oxododecanoyl-[acp]. Decanoyl-[acp] + Malonyl-[acyl-carrier protein] <=> 3-Oxododecanoyl-[acp] + CO2 + Acyl-carrier protein (R04963, EC 2.3.1.179). Catalysed by 3-oxoacyl-[acyl-carrier-protein] synthase II: fabF.
18. 3-Oxododecanoyl-[acp] <=> (3R)-3-Hydroxydodecanoyl-[acyl-carrier protein]. Reaction R04964.
19. (3R)-3-Hydroxydodecanoyl-[acyl-carrier protein] <=> trans-Dodec-2-enoyl-[acp]. (3R)-3-Hydroxydodecanoyl-[acyl-carrier protein] <=> trans-Dodec-2-enoyl-[acp] + H2O (R04965, EC 4.2.1.59). Catalysed by 3-hydroxyacyl-[acyl-carrier-protein] dehydratase: fabZ.
20. trans-Dodec-2-enoyl-[acp] <=> Dodecanoyl-[acyl-carrier protein]. Reaction R04724 or R04725.
21. Dodecanoyl-[acyl-carrier protein] + Malonyl-[acyl-carrier protein] <=> 3-Oxotetradecanoyl-[acp]. Dodecanoyl-[acyl-carrier protein] + Malonyl-[acyl-carrier protein] <=> 3-Oxotetradecanoyl-[acp] + CO2 + Acyl-carrier protein (R04726, EC 2.3.1.179). Catalysed by 3-oxoacyl-[acyl-carrier-protein] synthase II: fabF.
22. 3-Oxotetradecanoyl-[acp] <=> (3R)-3-Hydroxytetradecanoyl-[acyl-carrier protein]. Reaction R04566.
23. (3R)-3-Hydroxytetradecanoyl-[acyl-carrier protein] <=> trans-Tetradec-2-enoyl-[acp]. (3R)-3-Hydroxytetradecanoyl-[acyl-carrier protein] <=> trans-Tetradec-2-enoyl-[acp] + H2O (R04568, EC 4.2.1.59). Catalysed by 3-hydroxyacyl-[acyl-carrier-protein] dehydratase: fabZ.
24. trans-Tetradec-2-enoyl-[acp] <=> Tetradecanoyl-[acp]. Reaction R04966 or R04967.
25. Tetradecanoyl-[acp] + Malonyl-[acyl-carrier protein] <=> 3-Oxohexadecanoyl-[acp]. Tetradecanoyl-[acp] + Malonyl-[acyl-carrier protein] <=> 3-Oxohexadecanoyl-[acp] + CO2 + Acyl-carrier protein (R04968, EC 2.3.1.179). Catalysed by 3-oxoacyl-[acyl-carrier-protein] synthase II: fabF.
26. 3-Oxohexadecanoyl-[acp] <=> (3R)-3-Hydroxypalmitoyl-[acyl-carrier protein]. Reaction R04543.
27. (3R)-3-Hydroxypalmitoyl-[acyl-carrier protein] <=> trans-Hexadec-2-enoyl-[acp]. (3R)-3-Hydroxypalmitoyl-[acyl-carrier protein] <=> trans-Hexadec-2-enoyl-[acp] + H2O (R04544, EC 4.2.1.59). Catalysed by 3-hydroxyacyl-[acyl-carrier-protein] dehydratase: fabZ.
28. trans-Hexadec-2-enoyl-[acp] <=> Hexadecanoyl-[acp]. Reaction R04969 or R04970.

## Histidine biosynthesis, PRPP => histidine (module M00026, complete in this genome)
1. 5-Phospho-alpha-D-ribose 1-diphosphate <=> 1-(5-Phospho-D-ribosyl)-ATP. 1-(5-Phospho-D-ribosyl)-ATP + Diphosphate <=> ATP + 5-Phospho-alpha-D-ribose 1-diphosphate (R01071, EC 2.4.2.17). Catalysed by ATP phosphoribosyltransferase: hisG (U0O82_02565).
2. 1-(5-Phospho-D-ribosyl)-ATP <=> Phosphoribosyl-AMP. 1-(5-Phospho-D-ribosyl)-ATP + H2O <=> Phosphoribosyl-AMP + Diphosphate (R04035, EC 3.6.1.31). Catalysed by phosphoribosyl-AMP cyclohydrolase / phosphoribosyl-ATP pyrophosphohydrolase: hisIE (U0O82_02530).
3. Phosphoribosyl-AMP <=> 5-(5-Phospho-D-ribosylaminoformimino)-1-(5-phosphoribosyl)-imidazole-4-carboxamide. Phosphoribosyl-AMP + H2O <=> 5-(5-Phospho-D-ribosylaminoformimino)-1-(5-phosphoribosyl)-imidazole-4-carboxamide (R04037, EC 3.5.4.19). Catalysed by phosphoribosyl-AMP cyclohydrolase / phosphoribosyl-ATP pyrophosphohydrolase: hisIE.
4. 5-(5-Phospho-D-ribosylaminoformimino)-1-(5-phosphoribosyl)-imidazole-4-carboxamide <=> N-(5'-Phospho-D-1'-ribulosylformimino)-5-amino-1-(5''-phospho-D-ribosyl)-4-imidazolecarboxamide (R04640, EC 5.3.1.16). Catalysed by phosphoribosylformimino-5-aminoimidazole carboxamide ribotide isomerase: U0O82_02540.
5. N-(5'-Phospho-D-1'-ribulosylformimino)-5-amino-1-(5''-phospho-D-ribosyl)-4-imidazolecarboxamide <=> D-erythro-1-(Imidazol-4-yl)glycerol 3-phosphate. N-(5'-Phospho-D-1'-ribulosylformimino)-5-amino-1-(5''-phospho-D-ribosyl)-4-imidazolecarboxamide + L-Glutamine <=> D-erythro-1-(Imidazol-4-yl)glycerol 3-phosphate + 1-(5'-Phosphoribosyl)-5-amino-4-imidazolecarboxamide + L-Glutamate (R04558, EC 4.3.2.10). Catalysed by imidazole glycerol-phosphate synthase subunit HisF: hisF (U0O82_02535); imidazole glycerol-phosphate synthase subunit HisH: hisH (U0O82_02545).
6. D-erythro-1-(Imidazol-4-yl)glycerol 3-phosphate <=> 3-(Imidazol-4-yl)-2-oxopropyl phosphate. Reaction R03457.
7. 3-(Imidazol-4-yl)-2-oxopropyl phosphate <=> L-Histidinol phosphate. Reaction R03243.
8. L-Histidinol phosphate <=> L-Histidinol. Reaction R03013.
9. L-Histidinol <=> L-Histidinal. L-Histidinol + NAD+ <=> L-Histidinal + NADH + H+ (R03012, EC 1.1.1.23). Catalysed by histidinol dehydrogenase: hisD (U0O82_02560).
10. L-Histidinal <=> L-Histidine. L-Histidinal + H2O + NAD+ <=> L-Histidine + NADH + H+ (R01163, EC 1.1.1.23). Catalysed by histidinol dehydrogenase: hisD.

## Glycolysis (Embden-Meyerhof pathway), glucose => pyruvate (module M00001, complete in this genome)
1. alpha-D-Glucose <=> alpha-D-Glucose 6-phosphate. Reaction R01786 or R02189 or R09085.
2. alpha-D-Glucose 6-phosphate <=> D-Fructose 6-phosphate. Reaction R13199.
3. D-Fructose 6-phosphate <=> D-Fructose 1,6-bisphosphate. ATP + D-Fructose 6-phosphate <=> ADP + D-Fructose 1,6-bisphosphate (R00756, EC 2.7.1.11). Catalysed by 6-phosphofructokinase 1: pfkA (U0O82_05890); 6-phosphofructokinase 2: U0O82_03565.
4. D-Fructose 1,6-bisphosphate <=> Glycerone phosphate + D-Glyceraldehyde 3-phosphate (R01068, EC 4.1.2.13). Catalysed by fructose-bisphosphate aldolase, class II: fba (U0O82_08135).
5. Glycerone phosphate <=> D-Glyceraldehyde 3-phosphate. D-Glyceraldehyde 3-phosphate <=> Glycerone phosphate (R01015, EC 5.3.1.1). Catalysed by triosephosphate isomerase (TIM): tpiA (U0O82_00585).
6. D-Glyceraldehyde 3-phosphate <=> 3-Phospho-D-glyceroyl phosphate. D-Glyceraldehyde 3-phosphate + Orthophosphate + NAD+ <=> 3-Phospho-D-glyceroyl phosphate + NADH + H+ (R01061, EC 1.2.1.12). Catalysed by glyceraldehyde 3-phosphate dehydrogenase (phosphorylating): gap (U0O82_00575).
7. 3-Phospho-D-glyceroyl phosphate <=> 3-Phospho-D-glycerate. Reaction R01512.
8. 3-Phospho-D-glycerate <=> 2-Phospho-D-glycerate. 2-Phospho-D-glycerate <=> 3-Phospho-D-glycerate (R01518, EC 5.4.2.12). Catalysed by 2,3-bisphosphoglycerate-independent phosphoglycerate mutase: U0O82_09660.
9. 2-Phospho-D-glycerate <=> Phosphoenolpyruvate. 2-Phospho-D-glycerate <=> Phosphoenolpyruvate + H2O (R00658, EC 4.2.1.11). Catalysed by enolase 1/2/3: eno (U0O82_03920).
10. Phosphoenolpyruvate <=> Pyruvate. ATP + Pyruvate <=> ADP + Phosphoenolpyruvate (R00200, EC 2.7.1.40). Catalysed by pyruvate kinase: pyk (U0O82_01250).

## De novo purine biosynthesis, PRPP + glutamine => IMP (module M00048, complete in this genome)
1. 5-Phospho-alpha-D-ribose 1-diphosphate + L-Glutamine <=> 5-Phosphoribosylamine. 5-Phosphoribosylamine + Diphosphate + L-Glutamate <=> L-Glutamine + 5-Phospho-alpha-D-ribose 1-diphosphate + H2O (R01072, EC 2.4.2.14). Catalysed by amidophosphoribosyltransferase: purF (U0O82_06795).
2. 5-Phosphoribosylamine <=> 5'-Phosphoribosylglycinamide. ATP + 5-Phosphoribosylamine + Glycine <=> ADP + Orthophosphate + 5'-Phosphoribosylglycinamide (R04144, EC 6.3.4.13). Catalysed by phosphoribosylamine---glycine ligase: purD (U0O82_06810).
3. 5'-Phosphoribosylglycinamide <=> 5'-Phosphoribosyl-N-formylglycinamide. 10-Formyltetrahydrofolate + 5'-Phosphoribosylglycinamide <=> Tetrahydrofolate + 5'-Phosphoribosyl-N-formylglycinamide (R04325, EC 2.1.2.2). Catalysed by phosphoribosylglycinamide formyltransferase 1: purN (U0O82_06800).
4. 5'-Phosphoribosyl-N-formylglycinamide <=> 2-(Formamido)-N1-(5'-phosphoribosyl)acetamidine. ATP + 5'-Phosphoribosyl-N-formylglycinamide + L-Glutamine + H2O <=> ADP + Orthophosphate + 2-(Formamido)-N1-(5'-phosphoribosyl)acetamidine + L-Glutamate (R04463, EC 6.3.5.3). Catalysed by phosphoribosylformylglycinamidine synthase subunit PurS: purS (U0O82_00930); phosphoribosylformylglycinamidine synthase subunit PurQ / glutaminase: purQ (U0O82_00935); phosphoribosylformylglycinamidine synthase subunit PurL: purL (U0O82_00940).
5. 2-(Formamido)-N1-(5'-phosphoribosyl)acetamidine <=> Aminoimidazole ribotide. Reaction R04208.
6. Aminoimidazole ribotide <=> 5-Carboxyamino-1-(5-phospho-D-ribosyl)imidazole. Reaction R07404.
7. 5-Carboxyamino-1-(5-phospho-D-ribosyl)imidazole <=> 1-(5-Phospho-D-ribosyl)-5-amino-4-imidazolecarboxylate (R07405, EC 5.4.99.18). Catalysed by 5-(carboxyamino)imidazole ribonucleotide mutase: purE (U0O82_00920).
8. 1-(5-Phospho-D-ribosyl)-5-amino-4-imidazolecarboxylate <=> 1-(5'-Phosphoribosyl)-5-amino-4-(N-succinocarboxamide)-imidazole. Reaction R04591.
9. 1-(5'-Phosphoribosyl)-5-amino-4-(N-succinocarboxamide)-imidazole <=> 1-(5'-Phosphoribosyl)-5-amino-4-imidazolecarboxamide. 1-(5'-Phosphoribosyl)-5-amino-4-(N-succinocarboxamide)-imidazole <=> Fumarate + 1-(5'-Phosphoribosyl)-5-amino-4-imidazolecarboxamide (R04559, EC 4.3.2.2). Catalysed by adenylosuccinate lyase: purB (U0O82_03745).
10. 1-(5'-Phosphoribosyl)-5-amino-4-imidazolecarboxamide <=> 1-(5'-Phosphoribosyl)-5-formamido-4-imidazolecarboxamide. Reaction R04560 or R06975.
11. 1-(5'-Phosphoribosyl)-5-formamido-4-imidazolecarboxamide <=> IMP. Reaction R01127.

## NAD biosynthesis, aspartate => quinolinate => NAD (module M00115, complete in this genome)
1. L-Aspartate <=> Iminoaspartate. L-Aspartate + NAD+ <=> Iminoaspartate + NADH + H+ (R07410, EC 1.4.1.21). Catalysed by aspartate dehydrogenase: nadX (U0O82_08715). Alternatively: L-Aspartate + NADP+ <=> Iminoaspartate + NADPH + H+ (R07407, EC 1.4.1.21). Catalysed by aspartate dehydrogenase: nadX.
2. Iminoaspartate <=> Quinolinate. Quinolinate + 2 H2O + Orthophosphate <=> Iminoaspartate + Glycerone phosphate (R04292, EC 2.5.1.72). Catalysed by quinolinate synthase: nadA (U0O82_08710).
3. Quinolinate <=> Nicotinate D-ribonucleotide. Nicotinate D-ribonucleotide + Diphosphate + CO2 <=> Quinolinate + 5-Phospho-alpha-D-ribose 1-diphosphate (R03348, EC 2.4.2.19). Catalysed by nicotinate-nucleotide pyrophosphorylase (carboxylating): nadC (U0O82_08705).
4. Nicotinate D-ribonucleotide <=> Deamino-NAD+. ATP + Nicotinate D-ribonucleotide <=> Diphosphate + Deamino-NAD+ (R03005, EC 2.7.7.18). Catalysed by nicotinate-nucleotide adenylyltransferase: nadD (U0O82_09530).
5. Deamino-NAD+ <=> NAD+. ATP + Deamino-NAD+ + Ammonia <=> AMP + Diphosphate + NAD+ (R00189, EC 6.3.1.5). Catalysed by NAD+ synthase: nadE (U0O82_02940).

## UDP-MurNAc biosynthesis, Fru-6P => UDP-MurNAc (module M00995, complete in this genome)
1. D-Fructose 6-phosphate <=> D-Glucosamine 6-phosphate. Reaction R00768.
2. D-Glucosamine 6-phosphate <=> alpha-D-Glucosamine 1-phosphate. alpha-D-Glucosamine 1-phosphate <=> D-Glucosamine 6-phosphate (R02060, EC 5.4.2.10). Catalysed by phosphoglucosamine mutase: glmM (U0O82_08330).
3. alpha-D-Glucosamine 1-phosphate <=> N-Acetyl-alpha-D-glucosamine 1-phosphate. Acetyl-CoA + alpha-D-Glucosamine 1-phosphate <=> CoA + N-Acetyl-alpha-D-glucosamine 1-phosphate (R05332, EC 2.3.1.157). Catalysed by bifunctional UDP-N-acetylglucosamine pyrophosphorylase / glucosamine-1-phosphate N-acetyltransferase: glmU (U0O82_04830).
4. N-Acetyl-alpha-D-glucosamine 1-phosphate <=> UDP-N-acetyl-alpha-D-glucosamine. UTP + N-Acetyl-alpha-D-glucosamine 1-phosphate <=> Diphosphate + UDP-N-acetyl-alpha-D-glucosamine (R00416, EC 2.7.7.23). Catalysed by bifunctional UDP-N-acetylglucosamine pyrophosphorylase / glucosamine-1-phosphate N-acetyltransferase: glmU.
5. UDP-N-acetyl-alpha-D-glucosamine <=> UDP-N-acetyl-3-(1-carboxyvinyl)-D-glucosamine. Phosphoenolpyruvate + UDP-N-acetyl-alpha-D-glucosamine <=> UDP-N-acetyl-3-(1-carboxyvinyl)-D-glucosamine + Orthophosphate (R00660, EC 2.5.1.7). Catalysed by UDP-N-acetylglucosamine 1-carboxyvinyltransferase: murA (U0O82_05335).
6. UDP-N-acetyl-3-(1-carboxyvinyl)-D-glucosamine <=> UDP-N-acetylmuramate. UDP-N-acetylmuramate + NAD+ <=> UDP-N-acetyl-3-(1-carboxyvinyl)-D-glucosamine + NADH + H+ (R03191, EC 1.3.1.98). Catalysed by UDP-N-acetylmuramate dehydrogenase: murB (U0O82_00455). Alternatively: UDP-N-acetylmuramate + NADP+ <=> UDP-N-acetyl-3-(1-carboxyvinyl)-D-glucosamine + NADPH + H+ (R03192, EC 1.3.1.98). Catalysed by UDP-N-acetylmuramate dehydrogenase: murB.

## Guanine ribonucleotide biosynthesis, IMP => GDP,GTP (module M00050, complete in this genome)
1. IMP <=> Xanthosine 5'-phosphate. IMP + NAD+ + H2O <=> Xanthosine 5'-phosphate + NADH + H+ (R01130, EC 1.1.1.205). Catalysed by IMP dehydrogenase: guaB (U0O82_07100).
2. Xanthosine 5'-phosphate <=> GMP. ATP + Xanthosine 5'-phosphate + Ammonia <=> AMP + Diphosphate + GMP (R01230, EC 6.3.5.2). Catalysed by GMP synthase (glutamine-hydrolysing): guaA (U0O82_03785). Alternatively: ATP + Xanthosine 5'-phosphate + L-Glutamine + H2O <=> AMP + Diphosphate + GMP + L-Glutamate (R01231, EC 6.3.5.2). Catalysed by GMP synthase (glutamine-hydrolysing): guaA.
3. GMP <=> GDP. ATP + GMP <=> ADP + GDP (R00332, EC 2.7.4.8). Catalysed by guanylate kinase: gmk (U0O82_05060).
4. GDP <=> GTP. ATP + GDP <=> ADP + GTP (R00330, EC 2.7.4.6). Catalysed by nucleoside-diphosphate kinase: ndk (U0O82_01755).

## Histidine degradation, histidine => N-formiminoglutamate => glutamate (module M00045, complete in this genome)
1. L-Histidine <=> Urocanate. L-Histidine <=> Urocanate + Ammonia (R01168, EC 4.3.1.3). Catalysed by histidine ammonia-lyase: hutH (U0O82_04700).
2. Urocanate <=> 4-Imidazolone-5-propanoate. 4-Imidazolone-5-propanoate <=> Urocanate + H2O (R02914, EC 4.2.1.49). Catalysed by urocanate hydratase: hutU (U0O82_00625).
3. 4-Imidazolone-5-propanoate <=> N-Formimino-L-glutamate. 4-Imidazolone-5-propanoate + H2O <=> N-Formimino-L-glutamate (R02288, EC 3.5.2.7). Catalysed by imidazolonepropionase: hutI (U0O82_05175).
4. N-Formimino-L-glutamate <=> N-Formyl-L-glutamate. Reaction R02286.
5. N-Formyl-L-glutamate <=> L-Glutamate. Reaction R00525.
  Alternative to steps 4-5: N-Formimino-L-glutamate <=> L-Glutamate. 5-Formiminotetrahydrofolate + L-Glutamate <=> Tetrahydrofolate + N-Formimino-L-glutamate (R02287, EC 2.1.2.5). Catalysed by glutamate formiminotransferase / 5-formyltetrahydrofolate cyclo-ligase: ftcD (U0O82_03340).

## Adenine ribonucleotide biosynthesis, IMP => ADP,ATP (module M00049, complete in this genome)
1. IMP <=> N6-(1,2-Dicarboxyethyl)-AMP. Reaction R01135.
2. N6-(1,2-Dicarboxyethyl)-AMP <=> AMP. N6-(1,2-Dicarboxyethyl)-AMP <=> Fumarate + AMP (R01083, EC 4.3.2.2). Catalysed by adenylosuccinate lyase: purB.
3. AMP <=> ADP. ATP + AMP <=> 2 ADP (R00127, EC 2.7.4.3). Catalysed by adenylate kinase: U0O82_01080.
4. ADP <=> ATP. ATP + NDP <=> ADP + Nucleoside triphosphate (R00331, EC 2.7.4.6). Catalysed by nucleoside-diphosphate kinase: ndk.

## Pentose phosphate pathway, non-oxidative phase, fructose-6P => ribose-5P (module M00007, complete in this genome)
1. D-Fructose 6-phosphate + D-Glyceraldehyde 3-phosphate <=> D-Erythrose 4-phosphate + D-Xylulose 5-phosphate. Reaction R01067.
2. D-Erythrose 4-phosphate + D-Fructose 6-phosphate <=> Sedoheptulose 7-phosphate + D-Glyceraldehyde 3-phosphate. Sedoheptulose 7-phosphate + D-Glyceraldehyde 3-phosphate <=> D-Erythrose 4-phosphate + D-Fructose 6-phosphate (R08575, EC 2.2.1.2). Catalysed by transaldolase: fsa (U0O82_06005).
3. Sedoheptulose 7-phosphate + D-Glyceraldehyde 3-phosphate <=> D-Ribose 5-phosphate + D-Xylulose 5-phosphate. Reaction R01641.
4. D-Xylulose 5-phosphate <=> D-Ribulose 5-phosphate. D-Ribulose 5-phosphate <=> D-Xylulose 5-phosphate (R01529, EC 5.1.3.1). Catalysed by ribulose-phosphate 3-epimerase: rpe (U0O82_03275).
5. D-Ribulose 5-phosphate <=> D-Ribose 5-phosphate. D-Ribose 5-phosphate <=> D-Ribulose 5-phosphate (R01056, EC 5.3.1.6). Catalysed by ribose 5-phosphate isomerase B: rpiB (U0O82_06735).

## Proline biosynthesis, glutamate => proline (module M00015, complete in this genome)
1. L-Glutamate <=> L-Glutamyl 5-phosphate. ATP + L-Glutamate <=> ADP + L-Glutamyl 5-phosphate (R00239, EC 2.7.2.11). Catalysed by glutamate 5-kinase: proB (U0O82_00060).
2. L-Glutamyl 5-phosphate <=> L-Glutamate 5-semialdehyde. Reaction R03313.
3. L-Glutamate 5-semialdehyde <=> (S)-1-Pyrroline-5-carboxylate. L-Glutamate 5-semialdehyde <=> (S)-1-Pyrroline-5-carboxylate + H2O (R03314). Non-enzymatic.
4. (S)-1-Pyrroline-5-carboxylate <=> L-Proline. L-Proline + NADP+ <=> (S)-1-Pyrroline-5-carboxylate + NADPH + H+ (R01251, EC 1.5.1.2). Catalysed by pyrroline-5-carboxylate reductase: proC (U0O82_00055).

## Galactose degradation, Leloir pathway, galactose => alpha-D-glucose-1P (module M00632, complete in this genome)
1. D-Galactose <=> alpha-D-Galactose (R10619, EC 5.1.3.3). Catalysed by aldose 1-epimerase: U0O82_06155.
2. alpha-D-Galactose <=> alpha-D-Galactose 1-phosphate. Reaction R01092.
3. alpha-D-Galactose 1-phosphate + UDP-glucose <=> UDP-alpha-D-galactose + D-Glucose 1-phosphate. UDP-glucose + alpha-D-Galactose 1-phosphate <=> D-Glucose 1-phosphate + UDP-alpha-D-galactose (R00955, EC 2.7.7.12). Catalysed by UDPglucose--hexose-1-phosphate uridylyltransferase: galT (U0O82_06535), galT (U0O82_06590).
4. UDP-alpha-D-galactose <=> UDP-glucose. Reaction R00291.

## Cobalamin biosynthesis, cobyrinate a,c-diamide => cobalamin (module M00122, partly present)
1. Cob(II)yrinate a,c diamide <=> Adenosyl cobyrinate a,c diamide. 2 ATP + 2 Cob(II)yrinate a,c diamide + [Reduced NADPH---hemoprotein reductase] <=> 2 Triphosphate + 2 Adenosyl cobyrinate a,c diamide + [Oxidized NADPH---hemoprotein reductase] (R12184, EC 2.5.1.17). Catalysed by cob(I)alamin adenosyltransferase: cobO (U0O82_08670).
2. Adenosyl cobyrinate a,c diamide <=> Adenosyl cobyrinate hexaamide. Reaction R05225.
3. Adenosyl cobyrinate hexaamide <=> Adenosyl cobinamide. ATP + Adenosyl cobyrinate hexaamide + (R)-1-Aminopropan-2-ol <=> ADP + Orthophosphate + Adenosyl cobinamide (R07302, EC 6.3.1.10). Catalysed by adenosylcobinamide-phosphate synthase: cbiB (U0O82_08660).
4. Adenosyl cobinamide <=> Adenosyl cobinamide phosphate. Adenosyl cobinamide + ATP <=> Adenosyl cobinamide phosphate + ADP (R05221, EC 2.7.1.156). Catalysed by adenosylcobinamide kinase / adenosylcobinamide-phosphate guanylyltransferase: cobU (U0O82_08645). Alternatively: Adenosyl cobinamide + GTP <=> Adenosyl cobinamide phosphate + GDP (R06558, EC 2.7.1.156). Catalysed by adenosylcobinamide kinase / adenosylcobinamide-phosphate guanylyltransferase: cobU.
  Alternative to steps 3-4: Adenosyl cobyrinate hexaamide <=> Adenosyl cobinamide phosphate. Adenosyl cobyrinate hexaamide + D-1-Aminopropan-2-ol O-phosphate + ATP <=> Adenosyl cobinamide phosphate + ADP + Orthophosphate (R06529, EC 6.3.1.10). Catalysed by adenosylcobinamide-phosphate synthase: cbiB.
5. Adenosyl cobinamide phosphate <=> Adenosine-GDP-cobinamide. Adenosyl cobinamide phosphate + GTP <=> Adenosine-GDP-cobinamide + Diphosphate (R05222, EC 2.7.7.62). Catalysed by adenosylcobinamide kinase / adenosylcobinamide-phosphate guanylyltransferase: cobU.
6. New starting compound: Dimethylbenzimidazole <=> N1-(5-Phospho-alpha-D-ribosyl)-5,6-dimethylbenzimidazole. Nicotinate D-ribonucleotide + Dimethylbenzimidazole <=> Nicotinate + N1-(5-Phospho-alpha-D-ribosyl)-5,6-dimethylbenzimidazole + H+ (R04148, EC 2.4.2.21). Catalysed by nicotinate-nucleotide--dimethylbenzimidazole phosphoribosyltransferase: cobT (U0O82_08640).
7. N1-(5-Phospho-alpha-D-ribosyl)-5,6-dimethylbenzimidazole <=> alpha-Ribazole. Reaction R04594.
8. Adenosine-GDP-cobinamide + alpha-Ribazole <=> Cobamide coenzyme. Cobamide coenzyme + GMP <=> Adenosine-GDP-cobinamide + alpha-Ribazole (R05223, EC 2.7.8.26). Catalysed by adenosylcobinamide-GDP ribazoletransferase: U0O82_08655.

## Reductive pentose phosphate cycle (Calvin cycle) (module M00165, partly present)
1. CO2 + D-Ribulose 1,5-bisphosphate <=> 3-Phospho-D-glycerate. Reaction R00024.
2. 3-Phospho-D-glycerate <=> 3-Phospho-D-glyceroyl phosphate. Reaction R01512.
3. 3-Phospho-D-glyceroyl phosphate <=> D-Glyceraldehyde 3-phosphate. Reaction R01061 (gap), as in step 6 of module M00001.
4. D-Glyceraldehyde 3-phosphate <=> Glycerone phosphate. Reaction R01015 (tpiA), as in step 5 of module M00001.
5. D-Glyceraldehyde 3-phosphate + Glycerone phosphate <=> D-Fructose 1,6-bisphosphate. Reaction R01068 (fba), as in step 4 of module M00001.
6. D-Fructose 1,6-bisphosphate <=> D-Fructose 6-phosphate. D-Fructose 1,6-bisphosphate + H2O <=> D-Fructose 6-phosphate + Orthophosphate (R00762, EC 3.1.3.11). Catalysed by fructose-1,6-bisphosphatase II: glpX (U0O82_01605).
7. D-Fructose 6-phosphate + D-Glyceraldehyde 3-phosphate <=> D-Erythrose 4-phosphate + D-Xylulose 5-phosphate. Reaction R01067.
8. D-Erythrose 4-phosphate + Glycerone phosphate <=> Sedoheptulose 1,7-bisphosphate. Sedoheptulose 1,7-bisphosphate <=> Glycerone phosphate + D-Erythrose 4-phosphate (R01829, EC 4.1.2.13). Catalysed by fructose-bisphosphate aldolase, class II: fba.
9. From the product of step 7: D-Erythrose 4-phosphate + D-Fructose 6-phosphate <=> Sedoheptulose 7-phosphate + D-Glyceraldehyde 3-phosphate. Reaction R08575 (fsa), as in step 2 of module M00007.
10. From the product of step 8: Sedoheptulose 1,7-bisphosphate <=> Sedoheptulose 7-phosphate. Reaction R01845.
11. Sedoheptulose 7-phosphate + D-Glyceraldehyde 3-phosphate <=> D-Ribose 5-phosphate + D-Xylulose 5-phosphate. Reaction R01641.
12. D-Ribose 5-phosphate <=> D-Ribulose 5-phosphate. Reaction R01056 (rpiB), as in step 5 of module M00007.
13. From the product of step 11: D-Xylulose 5-phosphate <=> D-Ribulose 5-phosphate. Reaction R01529 (rpe), as in step 4 of module M00007.
14. D-Ribulose 5-phosphate <=> D-Ribulose 1,5-bisphosphate. Reaction R01523.

## Lysine biosynthesis, acetyl-DAP pathway, aspartate => lysine (module M00525, partly present)
1. L-Aspartate <=> 4-Phospho-L-aspartate. ATP + L-Aspartate <=> ADP + 4-Phospho-L-aspartate (R00480, EC 2.7.2.4). Catalysed by aspartate kinase: U0O82_07330.
2. 4-Phospho-L-aspartate <=> L-Aspartate 4-semialdehyde. Reaction R02291.
3. L-Aspartate 4-semialdehyde <=> (2S,4S)-4-Hydroxy-2,3,4,5-tetrahydrodipicolinate. L-Aspartate 4-semialdehyde + Pyruvate <=> (2S,4S)-4-Hydroxy-2,3,4,5-tetrahydrodipicolinate + H2O (R10147, EC 4.3.3.7). Catalysed by 4-hydroxy-tetrahydrodipicolinate synthase: dapA (U0O82_06980).
